One subsystem of AGORA2 Moraxella catarrhalis BC8, a genome-scale metabolic model of Moraxella catarrhalis BC8, version 2.01: 4 reactions and 5 genes.
Reactions are grouped by the subsystem they have in other AGORA2 strains.

1. 4 Hydroxybenzaldehyde NADP oxidoreductase
   4-Hydroxybenzaldehyde (iJN746) + Water + Nicotinamide adenine dinucleotide phosphate -> 4-hydroxybenzoate + 2 proton + Nicotinamide adenine dinucleotide phosphate - reduced  (cytoplasm)
   Genes: WP_003662976.1

2. 4 hydroxybenzoate carboxy lyase phenol forming
   4-hydroxybenzoate + proton <-> Carbon dioxide + Phenol  (cytoplasm)
   Genes: E9U_RS01280 or asd [WP_003663416.1]

3. 4-Nitrophenyl phosphate phosphohydrolase, EC 3.1.3.1, 3.1.3.2, 3.1.3.41
   4-nitrophenyl phosphate(2-) + Water -> proton + hydrogenphosphate + 4-Hydroxynitrobenzene, p-Nitrophenol  (cytoplasm)
   Genes: WP_003657779.1

4. ATP:anthranilate N-adenylyltransferase
   anthranilate + ATP <-> N-Adenylylanthranilate + Diphosphate  (cytoplasm)
   Genes: E9U_RS00460

Genes: WP_003662976.1, E9U_RS01280, asd, WP_003657779.1, E9U_RS00460

Subsystem: Aminobenzoate degradation